Vitamin D metabolism in Homo sapiens
Subsystem of MCF7model_modified (SysBioChalmers/EnzymeConstrained_humanModels), a genome-scale metabolic model of Homo sapiens. It holds 20 reactions and 6 genes.

1. HMR 2114
   provitamin D3 → vitamin D3  (cytosol)

2. HMR_2115, EC 1.14.13.159
   H+ + NADPH + O2 + vitamin D3 → calcidiol + H2O + NADP+  (cytosol)
   Genes: CYP2R1

3. HMR_2129, EC 1.14.13.-
   calcidiol + H+ + NADPH + O2 → 23s,25-dihydroxyvitamin D3 + H2O + NADP+  (cytosol)
   Genes: COQ6 or CYP2E1 or CYP4V2

4. HMR_2131, EC 1.14.13.-
   23s,25-dihydroxyvitamin D3 + H+ + NADH + O2 → 23S,25,26-trihydroxyvitamin D3 + H2O + NAD+  (cytosol)
   Genes: COQ6 or CYP2E1 or CYP4V2

5. HMR_2133, EC 1.14.13.-
   23S,25,26-trihydroxyvitamin D3 + O2 → 25-hydroxyvitamin D3-26,23-lactol + H2O2  (cytosol)
   Genes: COQ6 or CYP2E1 or CYP4V2

6. HMR_2135, EC 1.14.13.-
   25-hydroxyvitamin D3-26,23-lactol + O2 → 25-hydroxyvitamin D3-26,23-lactone + H2O2  (cytosol)
   Genes: COQ6 or CYP2E1 or CYP4V2

7. HMR_2137, EC 1.14.13.126
   calcidiol + H+ + NADPH + O2 → (24R)-24,25-dihydroxycalciol + H2O + NADP+  (cytosol)
   Genes: CYP24A1

8. HMR_2139, EC 1.14.13.126
   (24R)-24,25-dihydroxycalciol + H+ + NADH + O2 → calcitetrol + H2O + NAD+  (cytosol)
   Genes: CYP24A1

9. HMR_2142, EC 1.14.13.-
   calcitetrol + NADPH + O2 → 24-oxo-1alpha,25-dihydroxyvitamin D3 + H+ + H2O + NADP+  (cytosol)
   Genes: COQ6 or CYP2E1 or CYP4V2

10. HMR_2144, EC 1.14.13.-
   24-oxo-1alpha,25-dihydroxyvitamin D3 + H+ + NADPH + O2 → 24-oxo-1alpha,23,25-trihydroxyvitamin D3 + H2O + NADP+  (cytosol)
   Genes: COQ6 or CYP2E1 or CYP4V2

11. HMR_2117, EC 1.14.13.-
   H+ + NADPH + O2 + vitamin D3 → calcidiol + H2O + NADP+  (mitochondria)
   Genes: CYP2E1

12. HMR_2130, EC 1.14.13.-
   23s,25-dihydroxyvitamin D3 + H2O + NADP+ ⇌ calcidiol + H+ + NADPH + O2  (mitochondria)
   Genes: COQ6 or CYP2E1 or CYP4V2

13. HMR_2138, EC 1.14.13.126
   calcidiol + H+ + NADPH + O2 → (24R)-24,25-dihydroxycalciol + H2O + NADP+  (mitochondria)
   Genes: CYP24A1

14. HMR_2140, EC 1.14.13.126
   (24R)-24,25-dihydroxycalciol + H+ + NADH + O2 → calcitetrol + H2O + NAD+  (mitochondria)
   Genes: CYP24A1

15. HMR_2143, EC 1.14.13.-
   calcitetrol + NADPH + O2 → 24-oxo-1alpha,25-dihydroxyvitamin D3 + H+ + H2O + NADP+  (mitochondria)
   Genes: COQ6 or CYP2E1 or CYP4V2

16. HMR_2145, EC 1.14.13.-
   24-oxo-1alpha,25-dihydroxyvitamin D3 + H+ + NADPH + O2 → 24-oxo-1alpha,23,25-trihydroxyvitamin D3 + H2O + NADP+  (mitochondria)
   Genes: COQ6 or CYP2E1 or CYP4V2

17. HMR_8008
   calcidiol + H+ + NADPH + O2 → calcitriol + H2O + NADP+  (mitochondria)
   Genes: CYP27B1

18. HMR_2132, EC 1.14.13.-
   23s,25-dihydroxyvitamin D3 + H+ + NADH + O2 → 23S,25,26-trihydroxyvitamin D3 + H2O + NAD+  (mitochondria)
   Genes: COQ6 or CYP2E1 or CYP4V2

19. HMR_2134, EC 1.14.13.-
   23S,25,26-trihydroxyvitamin D3 + O2 → 25-hydroxyvitamin D3-26,23-lactol + H2O2  (mitochondria)
   Genes: COQ6 or CYP2E1 or CYP4V2

20. HMR_2136, EC 1.14.13.-
   25-hydroxyvitamin D3-26,23-lactol + O2 → 25-hydroxyvitamin D3-26,23-lactone + H2O2  (mitochondria)
   Genes: COQ6 or CYP2E1 or CYP4V2